One subsystem of GCA_036503815.1 (dienerlab/2026_strain_course), a genome-scale metabolic model of an organism or community that the file does not name: 3 reactions and 2 genes.

1. 2-methyl-4-amino-5-hydroxymethylpyrimidine-diphosphate:4-methyl-5-(2-phosphoethyl)-thiazole 2-methyl-4-aminopyridine-5-methenyltransferase, EC 2.5.1.3
   4-Methyl-5--2-phosphoethyl-thiazole + 4-Amino-2-methyl-5-diphosphomethylpyrimidine -> PPi + Thiamine phosphate  (cytosol)
   Genes: AP027764_1_4268
   KEGG R03223; MetaNetX MNXR104908

2. ATP:thiamin-phosphate phosphotransferase, EC 2.7.4.16
   H+ + ATP + Thiamine phosphate -> TPP + ADP  (cytosol)
   Genes: AP027764_1_3396
   KEGG R00617; MetaNetX MNXR104907

3. thiamine-phosphate diphosphorylase, EC 2.5.1.3
   H+ + 4-Amino-2-methyl-5-diphosphomethylpyrimidine + 2-(2-Carboxy-4-methylthiazol-5-yl)ethyl phosphate -> PPi + CO2 + Thiamine phosphate  (cytosol)
   Genes: AP027764_1_4268

Subsystem: thiamine diphosphate biosynthesis I (E. coli)